Pathway: Biosynthesis of nucleotide sugars - Permianibacter aggregans
KEGG pathway pagr01250
Organism: Permianibacter aggregans (Prokaryotes > Bacteria > other Gammaproteobacteria > Permianibacter)
Genes are placed on KEGG's reference pathway by orthology. The organism may not use every step.
Class: Pathway map

UDP-MurNAc biosynthesis, Fru-6P => UDP-MurNAc (module M00995, complete in this genome)
1) D-Fructose 6-phosphate => D-Glucosamine 6-phosphate. L-Glutamine + D-Fructose 6-phosphate <=> L-Glutamate + D-Glucosamine 6-phosphate (R00768, EC 2.6.1.16). Catalysed by glutamine---fructose-6-phosphate transaminase (isomerizing): glmS (E2H98_09615), E2H98_11290.
2) D-Glucosamine 6-phosphate => alpha-D-Glucosamine 1-phosphate. alpha-D-Glucosamine 1-phosphate <=> D-Glucosamine 6-phosphate (R02060, EC 5.4.2.10). Catalysed by phosphoglucosamine mutase: glmM (E2H98_13190).
3) alpha-D-Glucosamine 1-phosphate => N-Acetyl-alpha-D-glucosamine 1-phosphate. Acetyl-CoA + alpha-D-Glucosamine 1-phosphate <=> CoA + N-Acetyl-alpha-D-glucosamine 1-phosphate (R05332, EC 2.3.1.157). Catalysed by bifunctional UDP-N-acetylglucosamine pyrophosphorylase / glucosamine-1-phosphate N-acetyltransferase: glmU (E2H98_09610).
4) N-Acetyl-alpha-D-glucosamine 1-phosphate => UDP-N-acetyl-alpha-D-glucosamine. UTP + N-Acetyl-alpha-D-glucosamine 1-phosphate <=> Diphosphate + UDP-N-acetyl-alpha-D-glucosamine (R00416, EC 2.7.7.23). Catalysed by bifunctional UDP-N-acetylglucosamine pyrophosphorylase / glucosamine-1-phosphate N-acetyltransferase: glmU.
5) UDP-N-acetyl-alpha-D-glucosamine => UDP-N-acetyl-3-(1-carboxyvinyl)-D-glucosamine. Phosphoenolpyruvate + UDP-N-acetyl-alpha-D-glucosamine <=> UDP-N-acetyl-3-(1-carboxyvinyl)-D-glucosamine + Orthophosphate (R00660, EC 2.5.1.7). Catalysed by UDP-N-acetylglucosamine 1-carboxyvinyltransferase: murA (E2H98_13805).
6) UDP-N-acetyl-3-(1-carboxyvinyl)-D-glucosamine => UDP-N-acetylmuramate. UDP-N-acetylmuramate + NAD+ <=> UDP-N-acetyl-3-(1-carboxyvinyl)-D-glucosamine + NADH + H+ (R03191, EC 1.3.1.98). Catalysed by UDP-N-acetylmuramate dehydrogenase: murB (E2H98_05825). Alternatively: UDP-N-acetylmuramate + NADP+ <=> UDP-N-acetyl-3-(1-carboxyvinyl)-D-glucosamine + NADPH + H+ (R03192, EC 1.3.1.98). Catalysed by UDP-N-acetylmuramate dehydrogenase: murB.

CMP-KDO biosynthesis, ribulose-5P => CMP-KDO (module M00063, complete in this genome)
1) D-Ribulose 5-phosphate => D-Arabinose 5-phosphate. D-Arabinose 5-phosphate <=> D-Ribulose 5-phosphate (R01530, EC 5.3.1.13). Catalysed by arabinose-5-phosphate isomerase: E2H98_13770.
2) D-Arabinose 5-phosphate => 3-Deoxy-D-manno-octulosonate 8-phosphate. 3-Deoxy-D-manno-octulosonate 8-phosphate + Orthophosphate <=> Phosphoenolpyruvate + D-Arabinose 5-phosphate + H2O (R03254, EC 2.5.1.55). Catalysed by 2-dehydro-3-deoxyphosphooctonate aldolase (KDO 8-P synthase): kdsA (E2H98_03745).
3) 3-Deoxy-D-manno-octulosonate 8-phosphate => 3-Deoxy-D-manno-octulosonate. 3-Deoxy-D-manno-octulosonate 8-phosphate + H2O <=> 3-Deoxy-D-manno-octulosonate + Orthophosphate (R03350, EC 3.1.3.45). Catalysed by 3-deoxy-D-manno-octulosonate 8-phosphate phosphatase (KDO 8-P phosphatase): kdsC (E2H98_13765).
4) 3-Deoxy-D-manno-octulosonate => CMP-3-deoxy-D-manno-octulosonate. CTP + 3-Deoxy-D-manno-octulosonate <=> Diphosphate + CMP-3-deoxy-D-manno-octulosonate (R03351, EC 2.7.7.38). Catalysed by 3-deoxy-manno-octulosonate cytidylyltransferase (CMP-KDO synthetase): kdsB (E2H98_02590).

dTDP-L-Rha biosynthesis, Glc-1P => dTDP-L-Rha (module M00793, complete in this genome)
1) D-Glucose 1-phosphate => dTDP-glucose. dTTP + D-Glucose 1-phosphate <=> Diphosphate + dTDP-glucose (R02328, EC 2.7.7.24). Catalysed by glucose-1-phosphate thymidylyltransferase: rfbA (E2H98_17285).
2) dTDP-glucose => dTDP-4-oxo-6-deoxy-D-glucose. dTDP-glucose <=> dTDP-4-oxo-6-deoxy-D-glucose + H2O (R06513, EC 4.2.1.46). Catalysed by dTDP-glucose 4,6-dehydratase: rfbB (E2H98_17275).
3) dTDP-4-oxo-6-deoxy-D-glucose <=> dTDP-4-dehydro-beta-L-rhamnose (R06514, EC 5.1.3.13). Catalysed by dTDP-4-dehydrorhamnose 3,5-epimerase: rfbC (E2H98_17290).
4) dTDP-4-dehydro-beta-L-rhamnose => dTDP-L-rhamnose. dTDP-L-rhamnose + NADP+ <=> dTDP-4-dehydro-beta-L-rhamnose + NADPH + H+ (R02777, EC 1.1.1.133). Catalysed by dTDP-4-dehydrorhamnose reductase: rfbD (E2H98_17280).

GDP-DDmanHep biosynthesis, sedoheptulose-7P => GDP-DDmanHep (module M01028, complete in this genome)
1) Sedoheptulose 7-phosphate <=> D-glycero-alpha-D-manno-Heptose 7-phosphate (R09769, EC 5.3.1.28). Catalysed by D-sedoheptulose 7-phosphate isomerase: E2H98_06150, E2H98_17310.
2) D-glycero-alpha-D-manno-Heptose 7-phosphate => D-glycero-alpha-D-manno-Heptose 1,7-bisphosphate. D-glycero-alpha-D-manno-Heptose 7-phosphate + ATP <=> D-glycero-alpha-D-manno-Heptose 1,7-bisphosphate + ADP (R09770, EC 2.7.1.168). Catalysed by D-glycero-alpha-D-manno-heptose-7-phosphate kinase: E2H98_17350.
3) D-glycero-alpha-D-manno-Heptose 1,7-bisphosphate => D-glycero-alpha-D-manno-Heptose 1-phosphate. D-glycero-alpha-D-manno-Heptose 1,7-bisphosphate + H2O <=> D-glycero-alpha-D-manno-Heptose 1-phosphate + Orthophosphate (R09771, EC 3.1.3.83). Catalysed by D-glycero-D-manno-heptose 1,7-bisphosphate phosphatase: gmhB (E2H98_17355).
4) D-glycero-alpha-D-manno-Heptose 1-phosphate => GDP-D-glycero-alpha-D-manno-heptose. D-glycero-alpha-D-manno-Heptose 1-phosphate + GTP <=> GDP-D-glycero-alpha-D-manno-heptose + Diphosphate (R09772, EC 2.7.7.71). Catalysed by D-glycero-alpha-D-manno-heptose 1-phosphate guanylyltransferase: E2H98_17305.

UDP-MurNAc biosynthesis, anhMurNAc => UDP-MurNAc (module M00996, complete in this genome)
1) 1,6-Anhydro-N-acetyl-beta-muramate => N-Acetylmuramic acid 6-phosphate. ATP + 1,6-Anhydro-N-acetyl-beta-muramate + H2O <=> ADP + N-Acetylmuramic acid 6-phosphate (R12755, EC 2.7.1.170). Catalysed by anhydro-N-acetylmuramic acid kinase: E2H98_05865.
2) N-Acetylmuramic acid 6-phosphate => N-Acetylmuramate. N-Acetylmuramic acid 6-phosphate + H2O <=> N-Acetylmuramate + Orthophosphate (R11785, EC 3.1.3.105). Catalysed by N-acetyl-D-muramate 6-phosphate phosphatase: E2H98_17180.
3) N-Acetylmuramate => N-Acetylmuramic acid alpha-1-phosphate. N-Acetylmuramate + ATP <=> N-Acetylmuramic acid alpha-1-phosphate + ADP (R11024, EC 2.7.1.221). Catalysed by N-acetylmuramate 1-kinase: E2H98_05105.
4) N-Acetylmuramic acid alpha-1-phosphate => UDP-N-acetylmuramate. N-Acetylmuramic acid alpha-1-phosphate + UTP <=> UDP-N-acetylmuramate + Diphosphate (R11025, EC 2.7.7.99). Catalysed by N-acetyl-alpha-D-muramate 1-phosphate uridylyltransferase: E2H98_05100.

GDP-Man biosynthesis, Fru-6P => GDP-Man (module M01000, complete in this genome)
1) D-Fructose 6-phosphate <=> D-Mannose 6-phosphate. D-Mannose 6-phosphate <=> D-Fructose 6-phosphate (R00772, EC 5.3.1.8). Catalysed by mannose-1-phosphate guanylyltransferase / mannose-6-phosphate isomerase: E2H98_17265.
2) D-Mannose 6-phosphate <=> D-Mannose 1-phosphate (R01818, EC 5.4.2.8). Catalysed by phosphomannomutase / phosphoglucomutase: E2H98_12395.
3) D-Mannose 1-phosphate => GDP-mannose. GTP + D-Mannose 1-phosphate <=> Diphosphate + GDP-mannose (R00885, EC 2.7.7.13). Catalysed by mannose-1-phosphate guanylyltransferase / mannose-6-phosphate isomerase: E2H98_17265.

UDP-Glc biosynthesis, Glc => UDP-Glc (module M00549, partly present)
1) alpha-D-Glucose => alpha-D-Glucose 6-phosphate. ATP + alpha-D-Glucose <=> ADP + alpha-D-Glucose 6-phosphate (R01786, EC 2.7.1.2). Catalysed by glucokinase: glk (E2H98_01670).
2) alpha-D-Glucose 6-phosphate => D-Glucose 1-phosphate. D-Glucose 1-phosphate <=> alpha-D-Glucose 6-phosphate (R00959, EC 5.4.2.2). Catalysed by phosphomannomutase / phosphoglucomutase: E2H98_12395.
3) D-Glucose 1-phosphate => UDP-glucose. Reaction R00289. No gene is listed for this step.

UDP-GalNAcA biosynthesis, UDP-GlcNAc => UDP-GalNAcA (module M01036, partly present)
1) UDP-N-acetyl-alpha-D-glucosamine => UDP-N-acetyl-2-amino-2-deoxy-D-glucuronate. UDP-N-acetyl-alpha-D-glucosamine + 2 NAD+ + H2O <=> UDP-N-acetyl-2-amino-2-deoxy-D-glucuronate + 2 NADH + 2 H+ (R00421, EC 1.1.1.136). Catalysed by UDP-N-acetyl-D-glucosamine/UDP-N-acetyl-D-galactosamine dehydrogenase: E2H98_17605.
2) UDP-N-acetyl-2-amino-2-deoxy-D-glucuronate <=> UDP-N-acetyl-D-galactosaminuronic acid. Reaction R08706. No gene is listed for this step.
3) From the substrate of step 1: UDP-N-acetyl-alpha-D-glucosamine <=> UDP-N-acetyl-D-galactosamine. Reaction R00418. No gene is listed for this step.
4) UDP-N-acetyl-D-galactosamine => UDP-N-acetyl-D-galactosaminuronic acid. UDP-N-acetyl-D-galactosamine + 2 NAD+ + H2O <=> UDP-N-acetyl-D-galactosaminuronic acid + 2 NADH + 2 H+ (R06894, EC 1.1.1.-). Catalysed by UDP-N-acetyl-D-glucosamine/UDP-N-acetyl-D-galactosamine dehydrogenase: E2H98_17605.

Further reactions
UDP-N-acetyl-alpha-D-glucosamine => UDP-2-acetamido-4-dehydro-2,6-dideoxyglucose. UDP-N-acetyl-alpha-D-glucosamine <=> UDP-2-acetamido-4-dehydro-2,6-dideoxyglucose + H2O (R10266, EC 4.2.1.135). Catalysed by UDP-N-acetylglucosamine 4,6-dehydratase: E2H98_17380.
Sedoheptulose 7-phosphate <=> D-glycero-beta-D-manno-Heptose 7-phosphate (R05645, EC 5.3.1.28). Catalysed by D-sedoheptulose 7-phosphate isomerase: E2H98_06150, E2H98_17310.
D-glycero-beta-D-manno-Heptose 1,7-bisphosphate => D-glycero-beta-D-manno-Heptose 1-phosphate. D-glycero-beta-D-manno-Heptose 1,7-bisphosphate + H2O <=> D-glycero-beta-D-manno-Heptose 1-phosphate + Orthophosphate (R05647, EC 3.1.3.82). Catalysed by D-glycero-D-manno-heptose 1,7-bisphosphate phosphatase: gmhB.
CDP-4-dehydro-6-deoxy-D-glucose => CDP-4-dehydro-3,6-dideoxy-D-glucose. CDP-4-dehydro-3,6-dideoxy-D-glucose + NAD+ + H2O <=> CDP-4-dehydro-6-deoxy-D-glucose + NADH + H+ (R03391, EC 1.17.1.1). Catalysed by CDP-4-dehydro-6-deoxyglucose reductase, E3: E2H98_07930.
CDP-4-dehydro-6-deoxy-D-glucose => CDP-4-dehydro-3,6-dideoxy-D-glucose. CDP-4-dehydro-3,6-dideoxy-D-glucose + NADP+ + H2O <=> CDP-4-dehydro-6-deoxy-D-glucose + NADPH + H+ (R03392, EC 1.17.1.1). Catalysed by CDP-4-dehydro-6-deoxyglucose reductase, E3: E2H98_07930.
GDP-4-dehydro-6-deoxy-D-mannose => GDP-L-fucose. GDP-L-fucose + NADP+ <=> GDP-4-dehydro-6-deoxy-D-mannose + NADPH + H+ (R05692, EC 1.1.1.271). Catalysed by GDP-L-fucose synthase: E2H98_17335.
UDP-glucuronate <=> UDP-D-galacturonate (R01385, EC 5.1.3.6). Catalysed by UDP-glucuronate 4-epimerase: E2H98_17610.
UDP-N-acetyl-alpha-D-glucosamine <=> UDP-N-acetyl-D-mannosamine (R00420, EC 5.1.3.14). Catalysed by UDP-N-acetylglucosamine 2-epimerase (non-hydrolysing): E2H98_17250, E2H98_17270.
UDP-glucose <=> UDP-alpha-D-galactose (R00291, EC 5.1.3.2). Catalysed by UDP-glucose 4-epimerase: galE (E2H98_01640).
alpha-D-Glucose 6-phosphate <=> D-Fructose 6-phosphate (R13199, EC 5.3.1.9). Catalysed by glucose-6-phosphate isomerase: E2H98_01695.
N-Acetyl-D-glucosamine => N-Acetyl-alpha-D-glucosamine 1-phosphate. N-Acetyl-D-glucosamine + ATP <=> N-Acetyl-alpha-D-glucosamine 1-phosphate + ADP (R08968, EC 2.7.1.162, 2.7.1.-). Catalysed by N-acetylmuramate 1-kinase: E2H98_05105.

Modules complete in this genome
CMP-KDO biosynthesis, ribulose-5P => CMP-KDO (M00063)
dTDP-L-Rha biosynthesis, Glc-1P => dTDP-L-Rha (M00793)
UDP-GlcNAc biosynthesis, prokaryotes, Fru-6P => UDP-GlcNAc (M00909)
UDP-MurNAc biosynthesis, Fru-6P => UDP-MurNAc (M00995)
GDP-DDmanHep biosynthesis, sedoheptulose-7P => GDP-DDmanHep (M01028)
UDP-MurNAc biosynthesis, anhMurNAc => UDP-MurNAc (M00996)
GDP-Man biosynthesis, Fru-6P => GDP-Man (M01000)
